One subsystem of Path2Models BMID000000142434, a genome-scale metabolic model of Propionibacterium acnes HL096PA1: 1 reaction and 1 gene.
The model assigns no subsystems; reactions are grouped by the KEGG pathway of their KEGG reaction, so a group may be only a fragment of its pathway. Arrows are two-way because the pipeline did not curate directions.

reaction | equation | compartment | EC | gene rule | PMID
(3S)-3-hydroxyacyl-CoA hydro-lyase | H2O + 2,3-didehydroadipoyl-CoA ⇌ 3-hydroxyadipyl-CoA | intracellular | 4.2.1.17 | PAGK_1814 | -

Subsystem: Caprolactam degradation